GCA_002925905.1 (dienerlab/2026_strain_course): PWY-8072
Organism: an organism or community that the file does not name
6 reactions and 5 genes.

reaction | equation | compartment | EC | gene rule | PMID
rxn00283_c0: alanine racemase | L-Alanine <=> D-Alanine | cytosol | 5.1.1.10, 5.1.1.1 | PRDB01000001_1_548 or PRDB01000002_1_322 or PRDB01000004_1_66 or PRDB01000006_1_88 or PRDB01000015_1_111 | -
rxn00417_c0: glutamine racemase | L-Glutamine <=> D-Glutamine | cytosol | 5.1.1.10, 5.1.1.1 | PRDB01000001_1_548 or PRDB01000002_1_322 or PRDB01000004_1_66 or PRDB01000006_1_88 or PRDB01000015_1_111 | -
rxn00425_c0: serine racemase | L-Serine <=> D-Serine | cytosol | 5.1.1.10, 5.1.1.1 | PRDB01000001_1_548 or PRDB01000002_1_322 or PRDB01000004_1_66 or PRDB01000006_1_88 or PRDB01000015_1_111 | -
rxn00472_c0: ornithine racemase | Ornithine <=> D-Ornithine | cytosol | 5.1.1.10, 5.1.1.1 | PRDB01000001_1_548 or PRDB01000002_1_322 or PRDB01000004_1_66 or PRDB01000006_1_88 or PRDB01000015_1_111 | -
rxn00652_c0: 2-Amino-3-mercaptopropionic acid racemase | L-Cysteine <=> D-Cysteine | cytosol | 5.1.1.10, 5.1.1.1 | PRDB01000001_1_548 or PRDB01000002_1_322 or PRDB01000004_1_66 or PRDB01000006_1_88 or PRDB01000015_1_111 | -
rxn05955_c0: amino-acid racemase | L-Amino acid <=> D-Amino acid | cytosol | 5.1.1.10, 5.1.1.1 | PRDB01000001_1_548 or PRDB01000002_1_322 or PRDB01000004_1_66 or PRDB01000006_1_88 or PRDB01000015_1_111 | -